# Metabolic pathways - Moraxella ovis (part 2 of 6)
KEGG pathway moi01100
Organism: Moraxella ovis (Prokaryotes > Bacteria > other Gammaproteobacteria > Moraxella)
Genes are placed on KEGG's reference pathway by orthology. The organism may not use every step.

## Benzoate degradation, benzoate => catechol / methylbenzoate => methylcatechol (module M00551, complete in this genome)
Step 2: (1R,6S)-1,6-Dihydroxycyclohexa-2,4-diene-1-carboxylate <=> Catechol. (1R,6S)-1,6-Dihydroxycyclohexa-2,4-diene-1-carboxylate + NAD+ <=> Catechol + NADH + CO2 + H+ (R00813, EC 1.3.1.25). Catalysed by dihydroxycyclohexadiene carboxylate dehydrogenase: MOVS_09455.
Step 3: New starting compound: Toluate <=> cis-1,2-Dihydroxy-4-methylcyclohexa-3,5-diene-1-carboxylate. Toluate + Oxygen + NADH + H+ <=> cis-1,2-Dihydroxy-4-methylcyclohexa-3,5-diene-1-carboxylate + NAD+ (R05290, EC 1.14.12.-). Catalysed by benzoate/toluate 1,2-dioxygenase subunit alpha: MOVS_09480; benzoate/toluate 1,2-dioxygenase subunit beta: MOVS_09475; benzoate/toluate 1,2-dioxygenase reductase component: MOVS_09470.
Step 4: cis-1,2-Dihydroxy-4-methylcyclohexa-3,5-diene-1-carboxylate <=> 4-Methylcatechol. cis-1,2-Dihydroxy-4-methylcyclohexa-3,5-diene-1-carboxylate + NAD+ <=> 4-Methylcatechol + CO2 + NADH + H+ (R05292, EC 1.3.1.67). Catalysed by dihydroxycyclohexadiene carboxylate dehydrogenase: MOVS_09455.
Step 5: New starting compound: o-Toluate <=> 1,2-Dihydroxy-6-methylcyclohexa-3,5-dienecarboxylate. o-Toluate + Oxygen + NADH + H+ <=> 1,2-Dihydroxy-6-methylcyclohexa-3,5-dienecarboxylate + NAD+ (R05428, EC 1.14.12.-). Catalysed by benzoate/toluate 1,2-dioxygenase subunit alpha: MOVS_09480; benzoate/toluate 1,2-dioxygenase subunit beta: MOVS_09475; benzoate/toluate 1,2-dioxygenase reductase component: MOVS_09470.
Step 6: 1,2-Dihydroxy-6-methylcyclohexa-3,5-dienecarboxylate <=> 2,3-Dihydroxytoluene. 1,2-Dihydroxy-6-methylcyclohexa-3,5-dienecarboxylate + NAD+ <=> 2,3-Dihydroxytoluene + NADH + CO2 + H+ (R05314, EC 1.3.1.68). Catalysed by dihydroxycyclohexadiene carboxylate dehydrogenase: MOVS_09455.
Step 7: New starting compound: m-Methylbenzoate <=> 1,6-Dihydroxy-5-methylcyclohexa-2,4-dienecarboxylate. m-Methylbenzoate + NADH + Oxygen + H+ <=> 1,6-Dihydroxy-5-methylcyclohexa-2,4-dienecarboxylate + NAD+ (R05665, EC 1.14.12.-). Catalysed by benzoate/toluate 1,2-dioxygenase subunit alpha: MOVS_09480; benzoate/toluate 1,2-dioxygenase subunit beta: MOVS_09475; benzoate/toluate 1,2-dioxygenase reductase component: MOVS_09470.
Step 8: 1,6-Dihydroxy-5-methylcyclohexa-2,4-dienecarboxylate <=> 2,3-Dihydroxytoluene. 1,6-Dihydroxy-5-methylcyclohexa-2,4-dienecarboxylate + NAD+ <=> 2,3-Dihydroxytoluene + CO2 + NADH + H+ (R05309, EC 1.3.1.-). Catalysed by dihydroxycyclohexadiene carboxylate dehydrogenase: MOVS_09455.

## PreQ1 biosynthesis, GTP => 7-Aminomethyl-7-deazaguanine (module M00988, complete in this genome)
Step 1: GTP <=> Formamidopyrimidine nucleoside triphosphate. GTP + H2O <=> Formamidopyrimidine nucleoside triphosphate (R00428, EC 3.5.4.16). Catalysed by GTP cyclohydrolase IA: MOVS_05995.
Step 2: Formamidopyrimidine nucleoside triphosphate <=> 2,5-Diaminopyrimidine nucleoside triphosphate. Formamidopyrimidine nucleoside triphosphate + H2O <=> 2,5-Diaminopyrimidine nucleoside triphosphate + Formate (R05046, EC 3.5.4.16). Catalysed by GTP cyclohydrolase IA: MOVS_05995.
Step 3: 2,5-Diaminopyrimidine nucleoside triphosphate <=> 2,5-Diamino-6-(5'-triphosphoryl-3',4'-trihydroxy-2'-oxopentyl)-amino-4-oxopyrimidine (R05048, EC 3.5.4.16). Catalysed by GTP cyclohydrolase IA: MOVS_05995.
Step 4: 2,5-Diamino-6-(5'-triphosphoryl-3',4'-trihydroxy-2'-oxopentyl)-amino-4-oxopyrimidine <=> 7,8-Dihydroneopterin 3'-triphosphate. 7,8-Dihydroneopterin 3'-triphosphate + H2O <=> 2,5-Diamino-6-(5'-triphosphoryl-3',4'-trihydroxy-2'-oxopentyl)-amino-4-oxopyrimidine (R04639, EC 3.5.4.16). Catalysed by GTP cyclohydrolase IA: MOVS_05995.
Step 5: 7,8-Dihydroneopterin 3'-triphosphate <=> 6-Carboxy-5,6,7,8-tetrahydropterin. 7,8-Dihydroneopterin 3'-triphosphate + H2O <=> 6-Carboxy-5,6,7,8-tetrahydropterin + Acetaldehyde + Triphosphate (R09959, EC 4.1.2.50). Catalysed by 6-pyruvoyltetrahydropterin/6-carboxytetrahydropterin synthase: MOVS_04615.
Step 6: 6-Carboxy-5,6,7,8-tetrahydropterin <=> 7-Carboxy-7-carbaguanine. 6-Carboxy-5,6,7,8-tetrahydropterin <=> 7-Carboxy-7-carbaguanine + Ammonia (R10002, EC 4.3.99.3). Catalysed by 7-carboxy-7-deazaguanine synthase: MOVS_07755.
Step 7: 7-Carboxy-7-carbaguanine <=> 7-Cyano-7-carbaguanine. 2 ATP + Ammonia + 7-Carboxy-7-carbaguanine <=> 2 AMP + 2 Diphosphate + 7-Cyano-7-carbaguanine (R09978, EC 6.3.4.20). Catalysed by 7-cyano-7-deazaguanine synthase: MOVS_06170.
Step 8: 7-Cyano-7-carbaguanine <=> 7-Aminomethyl-7-carbaguanine. 7-Aminomethyl-7-carbaguanine + 2 NADP+ <=> 7-Cyano-7-carbaguanine + 2 NADPH + 2 H+ (R07605, EC 1.7.1.13). Catalysed by 7-cyano-7-deazaguanine reductase: MOVS_07210.

## Methylcitrate cycle (module M00982, complete in this genome)
Step 1: Oxaloacetate + Propanoyl-CoA <=> 2-Methylcitrate. 2-Methylcitrate + CoA <=> Propanoyl-CoA + Oxaloacetate + H2O (R00931, EC 2.3.3.5). Catalysed by 2-methylcitrate synthase: MOVS_02530.
Step 2: 2-Methylcitrate <=> 2-Methyl-trans-aconitate. 2-Methylcitrate <=> 2-Methyl-trans-aconitate + H2O (R11263, EC 4.2.1.117). Catalysed by 2-methylcitrate dehydratase (2-methyl-trans-aconitate forming): MOVS_02520.
Step 3: 2-Methyl-trans-aconitate <=> (Z)-But-2-ene-1,2,3-tricarboxylate (R11264, EC 5.3.3.-). Catalysed by 2-methylaconitate isomerase: MOVS_02505.
Step 4: (Z)-But-2-ene-1,2,3-tricarboxylate <=> (2S,3R)-3-Hydroxybutane-1,2,3-tricarboxylate. (2S,3R)-3-Hydroxybutane-1,2,3-tricarboxylate <=> (Z)-But-2-ene-1,2,3-tricarboxylate + H2O (R04425, EC 4.2.1.99). Catalysed by aconitate hydratase 2 / 2-methylisocitrate dehydratase: MOVS_07675.
Step 5: (2S,3R)-3-Hydroxybutane-1,2,3-tricarboxylate <=> Succinate. (2S,3R)-3-Hydroxybutane-1,2,3-tricarboxylate <=> Pyruvate + Succinate (R00409, EC 4.1.3.30). Catalysed by isocitrate/methylisocitrate lyase: MOVS_01520; methylisocitrate lyase: prpB (MOVS_02535).
Step 6: Succinate <=> Fumarate. Reaction R02164 (MOVS_00290, sdhB, MOVS_00280, MOVS_00285), as in step 8 of module M00009.
Step 7: Fumarate <=> (S)-Malate. Reaction R01082 (MOVS_01050, MOVS_05655), as in step 9 of module M00009.
Step 8: (S)-Malate <=> Oxaloacetate. Reaction R00342 (MOVS_07335), as in step 10 of module M00009.

## Shikimate pathway, phosphoenolpyruvate + erythrose-4P => chorismate (module M00022, complete in this genome)
Step 1: Phosphoenolpyruvate + D-Erythrose 4-phosphate <=> 2-Dehydro-3-deoxy-D-arabino-heptonate 7-phosphate. Phosphoenolpyruvate + D-Erythrose 4-phosphate + H2O <=> 2-Dehydro-3-deoxy-D-arabino-heptonate 7-phosphate + Orthophosphate (R01826, EC 2.5.1.54). Catalysed by 3-deoxy-7-phosphoheptulonate synthase: MOVS_06500.
Step 2: 2-Dehydro-3-deoxy-D-arabino-heptonate 7-phosphate <=> 3-Dehydroquinate. 2-Dehydro-3-deoxy-D-arabino-heptonate 7-phosphate <=> 3-Dehydroquinate + Orthophosphate (R03083, EC 4.2.3.4). Catalysed by 3-dehydroquinate synthase: MOVS_02880.
Step 3: 3-Dehydroquinate <=> 3-Dehydroshikimate. 3-Dehydroquinate <=> 3-Dehydroshikimate + H2O (R03084, EC 4.2.1.10). Catalysed by 3-dehydroquinate dehydratase II: MOVS_04460.
Step 4: 3-Dehydroshikimate <=> Shikimate. Shikimate + NADP+ <=> 3-Dehydroshikimate + NADPH + H+ (R02413, EC 1.1.1.25). Catalysed by shikimate dehydrogenase: MOVS_09850.
Step 5: Shikimate <=> Shikimate 3-phosphate. ATP + Shikimate <=> ADP + Shikimate 3-phosphate (R02412, EC 2.7.1.71). Catalysed by shikimate kinase: MOVS_02875.
Step 6: Shikimate 3-phosphate <=> 5-O-(1-Carboxyvinyl)-3-phosphoshikimate. Phosphoenolpyruvate + Shikimate 3-phosphate <=> Orthophosphate + 5-O-(1-Carboxyvinyl)-3-phosphoshikimate (R03460, EC 2.5.1.19). Catalysed by cyclohexadieny/prephenate dehydrogenase / 3-phosphoshikimate 1-carboxyvinyltransferase: MOVS_04730.
Step 7: 5-O-(1-Carboxyvinyl)-3-phosphoshikimate <=> Chorismate. 5-O-(1-Carboxyvinyl)-3-phosphoshikimate <=> Chorismate + Orthophosphate (R01714, EC 4.2.3.5). Catalysed by chorismate synthase: MOVS_04375.

## UDP-MurNAc biosynthesis, Fru-6P => UDP-MurNAc (module M00995, complete in this genome)
Step 1: D-Fructose 6-phosphate <=> D-Glucosamine 6-phosphate. L-Glutamine + D-Fructose 6-phosphate <=> L-Glutamate + D-Glucosamine 6-phosphate (R00768, EC 2.6.1.16). Catalysed by glutamine---fructose-6-phosphate transaminase (isomerizing): MOVS_09960.
Step 2: D-Glucosamine 6-phosphate <=> alpha-D-Glucosamine 1-phosphate. alpha-D-Glucosamine 1-phosphate <=> D-Glucosamine 6-phosphate (R02060, EC 5.4.2.10). Catalysed by phosphoglucosamine mutase: glmM (MOVS_03290).
Step 3: alpha-D-Glucosamine 1-phosphate <=> N-Acetyl-alpha-D-glucosamine 1-phosphate. Acetyl-CoA + alpha-D-Glucosamine 1-phosphate <=> CoA + N-Acetyl-alpha-D-glucosamine 1-phosphate (R05332, EC 2.3.1.157). Catalysed by bifunctional UDP-N-acetylglucosamine pyrophosphorylase / glucosamine-1-phosphate N-acetyltransferase: glmU (MOVS_00810).
Step 4: N-Acetyl-alpha-D-glucosamine 1-phosphate <=> UDP-N-acetyl-alpha-D-glucosamine. UTP + N-Acetyl-alpha-D-glucosamine 1-phosphate <=> Diphosphate + UDP-N-acetyl-alpha-D-glucosamine (R00416, EC 2.7.7.23). Catalysed by bifunctional UDP-N-acetylglucosamine pyrophosphorylase / glucosamine-1-phosphate N-acetyltransferase: glmU.
Step 5: UDP-N-acetyl-alpha-D-glucosamine <=> UDP-N-acetyl-3-(1-carboxyvinyl)-D-glucosamine. Phosphoenolpyruvate + UDP-N-acetyl-alpha-D-glucosamine <=> UDP-N-acetyl-3-(1-carboxyvinyl)-D-glucosamine + Orthophosphate (R00660, EC 2.5.1.7). Catalysed by UDP-N-acetylglucosamine 1-carboxyvinyltransferase: MOVS_01030.
Step 6: UDP-N-acetyl-3-(1-carboxyvinyl)-D-glucosamine <=> UDP-N-acetylmuramate. UDP-N-acetylmuramate + NAD+ <=> UDP-N-acetyl-3-(1-carboxyvinyl)-D-glucosamine + NADH + H+ (R03191, EC 1.3.1.98). Catalysed by UDP-N-acetylmuramate dehydrogenase: MOVS_03435. Alternatively: UDP-N-acetylmuramate + NADP+ <=> UDP-N-acetyl-3-(1-carboxyvinyl)-D-glucosamine + NADPH + H+ (R03192, EC 1.3.1.98). Catalysed by UDP-N-acetylmuramate dehydrogenase: MOVS_03435.

## Tryptophan biosynthesis, chorismate => tryptophan (module M00023, complete in this genome)
Step 1: Chorismate <=> Anthranilate. Chorismate + Ammonia <=> Anthranilate + Pyruvate + H2O (R00985, EC 4.1.3.27). Catalysed by anthranilate synthase component I: MOVS_08885; anthranilate synthase component II: MOVS_06150. Alternatively: Chorismate + L-Glutamine <=> Anthranilate + Pyruvate + L-Glutamate (R00986, EC 4.1.3.27). Catalysed by anthranilate synthase component I: MOVS_08885; anthranilate synthase component II: MOVS_06150.
Step 2: Anthranilate <=> N-(5-Phospho-D-ribosyl)anthranilate. N-(5-Phospho-D-ribosyl)anthranilate + Diphosphate <=> Anthranilate + 5-Phospho-alpha-D-ribose 1-diphosphate (R01073, EC 2.4.2.18). Catalysed by anthranilate phosphoribosyltransferase: trpD (MOVS_06155).
Step 3: N-(5-Phospho-D-ribosyl)anthranilate <=> 1-(2-Carboxyphenylamino)-1-deoxy-D-ribulose 5-phosphate (R03509, EC 5.3.1.24). Catalysed by phosphoribosylanthranilate isomerase: MOVS_02945.
Step 4: 1-(2-Carboxyphenylamino)-1-deoxy-D-ribulose 5-phosphate <=> Indoleglycerol phosphate. 1-(2-Carboxyphenylamino)-1-deoxy-D-ribulose 5-phosphate <=> Indoleglycerol phosphate + CO2 + H2O (R03508, EC 4.1.1.48). Catalysed by indole-3-glycerol phosphate synthase: trpC (MOVS_06160).
Step 5: Indoleglycerol phosphate <=> L-Tryptophan. L-Serine + Indoleglycerol phosphate <=> L-Tryptophan + D-Glyceraldehyde 3-phosphate + H2O (R02722, EC 4.2.1.20). Catalysed by tryptophan synthase alpha chain: MOVS_02975; tryptophan synthase beta chain: MOVS_02965.

## Glyoxylate cycle (module M00012, complete in this genome)
Step 1: Acetyl-CoA + Oxaloacetate <=> Citrate. Reaction R00351 (gltA, MOVS_02530), as in step 1 of module M00009.
Step 2: Citrate <=> cis-Aconitate. Reaction R01325 (MOVS_07675), as in step 2 of module M00009.
Step 3: cis-Aconitate <=> Isocitrate. Reaction R01900 (MOVS_07675), as in step 2 of module M00009.
Step 4: Isocitrate <=> Glyoxylate. Isocitrate <=> Succinate + Glyoxylate (R00479, EC 4.1.3.1). Catalysed by isocitrate/methylisocitrate lyase: MOVS_01520.
Step 5: Acetyl-CoA + Glyoxylate <=> (S)-Malate. (S)-Malate + CoA <=> Acetyl-CoA + H2O + Glyoxylate (R00472, EC 2.3.3.9). Catalysed by malate synthase: MOVS_01525.
Step 6: (S)-Malate <=> Oxaloacetate. Reaction R00342 (MOVS_07335), as in step 10 of module M00009.

## Threonine biosynthesis, aspartate => homoserine => threonine (module M00018, complete in this genome)
Step 1: L-Aspartate <=> 4-Phospho-L-aspartate. Reaction R00480 (MOVS_04255), as in step 1 of module M00016.
Step 2: 4-Phospho-L-aspartate <=> L-Aspartate 4-semialdehyde. Reaction R02291 (MOVS_06200), as in step 2 of module M00016.
Step 3: L-Aspartate 4-semialdehyde <=> L-Homoserine. L-Homoserine + NAD+ <=> L-Aspartate 4-semialdehyde + NADH + H+ (R01773, EC 1.1.1.3). Catalysed by homoserine dehydrogenase: MOVS_07325. Alternatively: L-Homoserine + NADP+ <=> L-Aspartate 4-semialdehyde + NADPH + H+ (R01775, EC 1.1.1.3). Catalysed by homoserine dehydrogenase: MOVS_07325.
Step 4: L-Homoserine <=> O-Phospho-L-homoserine. ATP + L-Homoserine <=> ADP + O-Phospho-L-homoserine (R01771, EC 2.7.1.39). Catalysed by homoserine kinase type II: MOVS_00855.
Step 5: O-Phospho-L-homoserine <=> L-Threonine. O-Phospho-L-homoserine + H2O <=> L-Threonine + Orthophosphate (R01466, EC 4.2.3.1). Catalysed by threonine synthase: MOVS_10615.

## Pyrimidine deoxyribonucleotide biosynthesis, UDP => dTTP (module M00938, complete in this genome)
Step 1: UDP <=> dUDP. Reaction R02018 (MOVS_05700, MOVS_05115, MOVS_05820), as in step 7 of module M00053.
Step 2: dUDP <=> dUTP. Reaction R02331 (MOVS_06655), as in step 8 of module M00053.
Step 3: dUTP <=> dUMP. dUTP + H2O <=> dUMP + Diphosphate (R02100, EC 3.6.1.23). Catalysed by dUTP diphosphatase: MOVS_03630.
Step 4: dUMP <=> dTMP. dUMP + 5,10-Methylenetetrahydrofolate <=> Dihydrofolate + dTMP (R02101, EC 2.1.1.45). Catalysed by thymidylate synthase: MOVS_02020.
Step 5: dTMP <=> dTDP. ATP + dTMP <=> ADP + dTDP (R02094, EC 2.7.4.9). Catalysed by dTMP kinase: MOVS_09830.
Step 6: dTDP <=> dTTP. ATP + dTDP <=> ADP + dTTP (R02093, EC 2.7.4.6). Catalysed by nucleoside-diphosphate kinase: MOVS_06655.

## Ornithine biosynthesis, glutamate => ornithine (module M00028, complete in this genome)
Step 1: L-Glutamate <=> N-Acetyl-L-glutamate. Acetyl-CoA + L-Glutamate <=> CoA + N-Acetyl-L-glutamate (R00259, EC 2.3.1.1). Catalysed by glutamate N-acetyltransferase / amino-acid N-acetyltransferase: argJ (MOVS_05460); amino-acid N-acetyltransferase: MOVS_09735.
Step 2: N-Acetyl-L-glutamate <=> N-Acetyl-L-glutamate 5-phosphate. ATP + N-Acetyl-L-glutamate <=> ADP + N-Acetyl-L-glutamate 5-phosphate (R02649, EC 2.7.2.8). Catalysed by acetylglutamate kinase: MOVS_03625.
Step 3: N-Acetyl-L-glutamate 5-phosphate <=> N-Acetyl-L-glutamate 5-semialdehyde. N-Acetyl-L-glutamate 5-semialdehyde + Orthophosphate + NADP+ <=> N-Acetyl-L-glutamate 5-phosphate + NADPH + H+ (R03443, EC 1.2.1.38). Catalysed by N-acetyl-gamma-glutamyl-phosphate reductase: MOVS_05990.
Step 4: N-Acetyl-L-glutamate 5-semialdehyde <=> N-Acetylornithine. N-Acetylornithine + 2-Oxoglutarate <=> N-Acetyl-L-glutamate 5-semialdehyde + L-Glutamate (R02283, EC 2.6.1.11). Catalysed by acetylornithine/N-succinyldiaminopimelate aminotransferase: MOVS_05520.
Step 5: N-Acetylornithine <=> L-Ornithine. N-Acetylornithine + L-Glutamate <=> L-Ornithine + N-Acetyl-L-glutamate (R02282, EC 2.3.1.35). Catalysed by glutamate N-acetyltransferase / amino-acid N-acetyltransferase: argJ.

## Guanine ribonucleotide biosynthesis, IMP => GDP,GTP (module M00050, complete in this genome)
Step 1: IMP <=> Xanthosine 5'-phosphate. IMP + NAD+ + H2O <=> Xanthosine 5'-phosphate + NADH + H+ (R01130, EC 1.1.1.205). Catalysed by IMP dehydrogenase: MOVS_07315.
Step 2: Xanthosine 5'-phosphate <=> GMP. ATP + Xanthosine 5'-phosphate + Ammonia <=> AMP + Diphosphate + GMP (R01230, EC 6.3.5.2). Catalysed by GMP synthase (glutamine-hydrolysing): guaA (MOVS_00025). Alternatively: ATP + Xanthosine 5'-phosphate + L-Glutamine + H2O <=> AMP + Diphosphate + GMP + L-Glutamate (R01231, EC 6.3.5.2). Catalysed by GMP synthase (glutamine-hydrolysing): guaA.
Step 3: GMP <=> GDP. ATP + GMP <=> ADP + GDP (R00332, EC 2.7.4.8). Catalysed by guanylate kinase: MOVS_07595.
Step 4: GDP <=> GTP. ATP + GDP <=> ADP + GTP (R00330, EC 2.7.4.6). Catalysed by nucleoside-diphosphate kinase: MOVS_06655.

## Pyrimidine ribonucleotide biosynthesis, UMP => UDP/UTP,CDP/CTP (module M00052, complete in this genome)
Step 1: UMP <=> UDP. ATP + UMP <=> ADP + UDP (R00158, EC 2.7.4.22). Catalysed by uridylate kinase: MOVS_04055.
Step 2: UDP <=> UTP. ATP + UDP <=> ADP + UTP (R00156, EC 2.7.4.6). Catalysed by nucleoside-diphosphate kinase: MOVS_06655.
Step 3: UTP <=> CTP. ATP + UTP + Ammonia <=> ADP + Orthophosphate + CTP (R00571, EC 6.3.4.2). Catalysed by CTP synthase: pyrG (MOVS_03090). Alternatively: ATP + UTP + L-Glutamine + H2O <=> ADP + Orthophosphate + CTP + L-Glutamate (R00573, EC 6.3.4.2). Catalysed by CTP synthase: pyrG.
Step 4: CTP <=> CDP. ATP + CDP <=> ADP + CTP (R00570, EC 2.7.4.6). Catalysed by nucleoside-diphosphate kinase: MOVS_06655.

## Pentose phosphate pathway, non-oxidative phase, fructose-6P => ribose-5P (module M00007, complete in this genome)
Step 1: D-Fructose 6-phosphate + D-Glyceraldehyde 3-phosphate <=> D-Erythrose 4-phosphate + D-Xylulose 5-phosphate (R01067, EC 2.2.1.1). Catalysed by transketolase: MOVS_02915.
Step 2: D-Erythrose 4-phosphate + D-Fructose 6-phosphate <=> Sedoheptulose 7-phosphate + D-Glyceraldehyde 3-phosphate. Sedoheptulose 7-phosphate + D-Glyceraldehyde 3-phosphate <=> D-Erythrose 4-phosphate + D-Fructose 6-phosphate (R08575, EC 2.2.1.2). Catalysed by transaldolase: MOVS_04720.
Step 3: Sedoheptulose 7-phosphate + D-Glyceraldehyde 3-phosphate <=> D-Ribose 5-phosphate + D-Xylulose 5-phosphate (R01641, EC 2.2.1.1). Catalysed by transketolase: MOVS_02915.
Step 4: D-Xylulose 5-phosphate <=> D-Ribulose 5-phosphate. D-Ribulose 5-phosphate <=> D-Xylulose 5-phosphate (R01529, EC 5.1.3.1). Catalysed by ribulose-phosphate 3-epimerase: MOVS_04845.
Step 5: D-Ribulose 5-phosphate <=> D-Ribose 5-phosphate. D-Ribose 5-phosphate <=> D-Ribulose 5-phosphate (R01056, EC 5.3.1.6). Catalysed by ribose 5-phosphate isomerase A: MOVS_05535.

## Coenzyme A biosynthesis, pantothenate => CoA (module M00120, complete in this genome)
Step 1: Pantothenate <=> D-4'-Phosphopantothenate. ATP + Pantothenate <=> ADP + D-4'-Phosphopantothenate (R03018, EC 2.7.1.33). Catalysed by type III pantothenate kinase: MOVS_02045.
Step 2: D-4'-Phosphopantothenate <=> (R)-4'-Phosphopantothenoyl-L-cysteine. CTP + D-4'-Phosphopantothenate + L-Cysteine <=> CMP + Diphosphate + (R)-4'-Phosphopantothenoyl-L-cysteine (R04231, EC 6.3.2.5). Catalysed by phosphopantothenoylcysteine decarboxylase / phosphopantothenate---cysteine ligase: MOVS_02635.
Step 3: (R)-4'-Phosphopantothenoyl-L-cysteine <=> Pantetheine 4'-phosphate. (R)-4'-Phosphopantothenoyl-L-cysteine <=> Pantetheine 4'-phosphate + CO2 (R03269, EC 4.1.1.36). Catalysed by phosphopantothenoylcysteine decarboxylase / phosphopantothenate---cysteine ligase: MOVS_02635.
Step 4: Pantetheine 4'-phosphate <=> Dephospho-CoA. ATP + Pantetheine 4'-phosphate <=> Diphosphate + Dephospho-CoA (R03035, EC 2.7.7.3). Catalysed by pantetheine-phosphate adenylyltransferase: MOVS_00640.
Step 5: Dephospho-CoA <=> CoA. ATP + Dephospho-CoA <=> ADP + CoA (R00130, EC 2.7.1.24). Catalysed by dephospho-CoA kinase: MOVS_09695.

## Biotin biosynthesis, pimeloyl-ACP/CoA => biotin (module M00123, complete in this genome)
Step 1: Pimeloyl-[acyl-carrier protein] <=> 8-Amino-7-oxononanoate. Pimeloyl-[acyl-carrier protein] + L-Alanine <=> 8-Amino-7-oxononanoate + Acyl-carrier protein + CO2 (R10124, EC 2.3.1.47). Catalysed by 8-amino-7-oxononanoate synthase: MOVS_00870.
Step 2: New starting compound: Pimeloyl-CoA <=> 8-Amino-7-oxononanoate. Pimeloyl-CoA + L-Alanine <=> 8-Amino-7-oxononanoate + CoA + CO2 (R03210, EC 2.3.1.47). Catalysed by 8-amino-7-oxononanoate synthase: MOVS_00870.
Step 3: 8-Amino-7-oxononanoate <=> 7,8-Diaminononanoate. S-Adenosyl-L-methionine + 8-Amino-7-oxononanoate <=> S-Adenosyl-4-methylthio-2-oxobutanoate + 7,8-Diaminononanoate (R03231, EC 2.6.1.62). Catalysed by adenosylmethionine---8-amino-7-oxononanoate aminotransferase: MOVS_08675.
Step 4: 7,8-Diaminononanoate <=> Dethiobiotin. ATP + 7,8-Diaminononanoate + CO2 <=> ADP + Orthophosphate + Dethiobiotin (R03182, EC 6.3.3.3). Catalysed by dethiobiotin synthetase: MOVS_08680.
Step 5: Dethiobiotin <=> Biotin. Dethiobiotin + Sulfur donor + 2 S-Adenosyl-L-methionine + 2 e- + 2 H+ <=> Biotin + 2 L-Methionine + 2 5'-Deoxyadenosine (R01078, EC 2.8.1.6). Catalysed by biotin synthase: MOVS_02675.

## Molybdenum cofactor biosynthesis, GTP => molybdenum cofactor (module M00880, complete in this genome)
Step 1: GTP <=> (8S)-3',8-Cyclo-7,8-dihydroguanosine 5'-triphosphate. GTP + S-Adenosyl-L-methionine + Reduced acceptor <=> (8S)-3',8-Cyclo-7,8-dihydroguanosine 5'-triphosphate + 5'-Deoxyadenosine + L-Methionine + Acceptor (R09394, EC 4.1.99.22). Catalysed by GTP 3',8-cyclase: MOVS_01665.
Step 2: (8S)-3',8-Cyclo-7,8-dihydroguanosine 5'-triphosphate <=> Precursor Z. (8S)-3',8-Cyclo-7,8-dihydroguanosine 5'-triphosphate + H2O <=> Precursor Z + Diphosphate (R11372, EC 4.6.1.17). Catalysed by cyclic pyranopterin monophosphate synthase: MOVS_01685.
Step 3: Precursor Z <=> Molybdopterin. Precursor Z + 2 Thiocarboxy-[sulfur-carrier protein] <=> Molybdopterin + 2 Sulfur-carrier protein (R09395, EC 2.8.1.12). Catalysed by molybdopterin synthase catalytic subunit: MOVS_01695.
Step 4: Molybdopterin <=> Adenylated molybdopterin. ATP + Molybdopterin <=> Diphosphate + Adenylated molybdopterin (R09726, EC 2.7.7.75). Catalysed by molybdopterin adenylyltransferase: MOVS_01675.
Step 5: Adenylated molybdopterin <=> Molybdoenzyme molybdenum cofactor. Adenylated molybdopterin + Molybdate <=> Molybdoenzyme molybdenum cofactor + AMP + H2O (R09735, EC 2.10.1.1). Catalysed by molybdopterin molybdotransferase: MOVS_08595.

## Adenine ribonucleotide biosynthesis, IMP => ADP,ATP (module M00049, complete in this genome)
Step 1: IMP <=> N6-(1,2-Dicarboxyethyl)-AMP. GTP + IMP + L-Aspartate <=> GDP + Orthophosphate + N6-(1,2-Dicarboxyethyl)-AMP (R01135, EC 6.3.4.4). Catalysed by adenylosuccinate synthase: MOVS_06280.
Step 2: N6-(1,2-Dicarboxyethyl)-AMP <=> AMP. N6-(1,2-Dicarboxyethyl)-AMP <=> Fumarate + AMP (R01083, EC 4.3.2.2). Catalysed by adenylosuccinate lyase: MOVS_04275.
Step 3: AMP <=> ADP. ATP + AMP <=> 2 ADP (R00127, EC 2.7.4.3). Catalysed by adenylate kinase: MOVS_03780.
Step 4: ADP <=> ATP. ATP + NDP <=> ADP + Nucleoside triphosphate (R00331, EC 2.7.4.6). Catalysed by nucleoside-diphosphate kinase: MOVS_06655.

## CMP-KDO biosynthesis, ribulose-5P => CMP-KDO (module M00063, complete in this genome)
Step 1: D-Ribulose 5-phosphate <=> D-Arabinose 5-phosphate. D-Arabinose 5-phosphate <=> D-Ribulose 5-phosphate (R01530, EC 5.3.1.13). Catalysed by arabinose-5-phosphate isomerase: MOVS_05920.
Step 2: D-Arabinose 5-phosphate <=> 3-Deoxy-D-manno-octulosonate 8-phosphate. 3-Deoxy-D-manno-octulosonate 8-phosphate + Orthophosphate <=> Phosphoenolpyruvate + D-Arabinose 5-phosphate + H2O (R03254, EC 2.5.1.55). Catalysed by 2-dehydro-3-deoxyphosphooctonate aldolase (KDO 8-P synthase): MOVS_03095.
Step 3: 3-Deoxy-D-manno-octulosonate 8-phosphate <=> 3-Deoxy-D-manno-octulosonate. 3-Deoxy-D-manno-octulosonate 8-phosphate + H2O <=> 3-Deoxy-D-manno-octulosonate + Orthophosphate (R03350, EC 3.1.3.45). Catalysed by 3-deoxy-D-manno-octulosonate 8-phosphate phosphatase (KDO 8-P phosphatase): MOVS_05915.
Step 4: 3-Deoxy-D-manno-octulosonate <=> CMP-3-deoxy-D-manno-octulosonate. CTP + 3-Deoxy-D-manno-octulosonate <=> Diphosphate + CMP-3-deoxy-D-manno-octulosonate (R03351, EC 2.7.7.38). Catalysed by 3-deoxy-manno-octulosonate cytidylyltransferase (CMP-KDO synthetase): MOVS_06315.

## Glycine cleavage system (module M00621, complete in this genome)
Step 1: Glycine + Lipoylprotein <=> [Protein]-S8-aminomethyldihydrolipoyllysine + CO2 (R03425, EC 1.4.4.2). Catalysed by glycine cleavage system P protein (glycine dehydrogenase): MOVS_03885.
Step 2: [Protein]-S8-aminomethyldihydrolipoyllysine + Tetrahydrofolate <=> Dihydrolipoylprotein + 5,10-Methylenetetrahydrofolate + Ammonia (R04125, EC 2.1.2.10). Catalysed by glycine cleavage system T protein (aminomethyltransferase): MOVS_03900.
Step 3: Dihydrolipoylprotein <=> Lipoylprotein. Dihydrolipoylprotein + NAD+ <=> Lipoylprotein + NADH + H+ (R03815, EC 1.8.1.4). Catalysed by dihydrolipoyl dehydrogenase: MOVS_00395.
Step 4: From the substrate of step 2: Glycine + Tetrahydrofolate <=> Ammonia + 5,10-Methylenetetrahydrofolate. Glycine + Tetrahydrofolate + NAD+ <=> 5,10-Methylenetetrahydrofolate + Ammonia + CO2 + NADH + H+ (R01221, EC 1.4.1.27). Catalysed by glycine cleavage system P protein (glycine dehydrogenase): MOVS_03885; dihydrolipoyl dehydrogenase: MOVS_00395; glycine cleavage system T protein (aminomethyltransferase): MOVS_03900; glycine cleavage system H protein: MOVS_03890.

## Catechol ortho-cleavage, catechol => 3-oxoadipate (module M00568, complete in this genome)
Step 1: Catechol <=> cis,cis-Muconate. Catechol + Oxygen <=> cis,cis-Muconate (R00817, EC 1.13.11.1). Catalysed by catechol 1,2-dioxygenase: MOVS_09490.
Step 2: cis,cis-Muconate <=> (S)-5-Oxo-2,5-dihydrofuran-2-acetate (R06989, EC 5.5.1.1). Catalysed by muconate cycloisomerase: MOVS_09500.
Step 3: (S)-5-Oxo-2,5-dihydrofuran-2-acetate <=> 2-Oxo-2,3-dihydrofuran-5-acetate (R06990, EC 5.3.3.4). Catalysed by muconolactone D-isomerase: MOVS_09495.
Step 4: 2-Oxo-2,3-dihydrofuran-5-acetate <=> 3-Oxoadipate. 2-Oxo-2,3-dihydrofuran-5-acetate + H2O <=> 3-Oxoadipate (R02991, EC 3.1.1.24). Catalysed by 3-oxoadipate enol-lactonase: MOVS_09430.

## Leucine biosynthesis, 2-oxoisovalerate => 2-oxoisocaproate (module M00432, complete in this genome)
Step 1: 3-Methyl-2-oxobutanoic acid + Acetyl-CoA <=> alpha-Isopropylmalate. alpha-Isopropylmalate + CoA <=> Acetyl-CoA + 3-Methyl-2-oxobutanoic acid + H2O (R01213, EC 2.3.3.13). Catalysed by 2-isopropylmalate synthase: MOVS_04535.
Step 2: alpha-Isopropylmalate => (2R,3S)-3-Isopropylmalate. alpha-Isopropylmalate <=> 2-Isopropylmaleate + H2O (R03968, EC 4.2.1.33). Catalysed by 3-isopropylmalate/(R)-2-methylmalate dehydratase large subunit: MOVS_04925; 3-isopropylmalate/(R)-2-methylmalate dehydratase small subunit: MOVS_04930. Then: (2R,3S)-3-Isopropylmalate <=> 2-Isopropylmaleate + H2O (R04001, EC 4.2.1.33). Catalysed by 3-isopropylmalate/(R)-2-methylmalate dehydratase large subunit: MOVS_04925; 3-isopropylmalate/(R)-2-methylmalate dehydratase small subunit: MOVS_04930.
Step 3: (2R,3S)-3-Isopropylmalate <=> 4-Methyl-2-oxopentanoate. (2R,3S)-3-Isopropylmalate + NAD+ <=> (2S)-2-Isopropyl-3-oxosuccinate + NADH + H+ (R04426, EC 1.1.1.85). Catalysed by 3-isopropylmalate dehydrogenase: MOVS_04935. Then: 4-Methyl-2-oxopentanoate + CO2 <=> (2S)-2-Isopropyl-3-oxosuccinate (R01652). Non-enzymatic.

## Lipoic acid biosynthesis, plants and bacteria, octanoyl-ACP => dihydrolipoyl-E2/H (module M00881, complete in this genome)
Step 1: Octanoyl-[acp] <=> [Lipoyl-carrier protein E2]-N6-octanoyl-L-lysine. Octanoyl-[acp] + Lipoyl-carrier protein E2 <=> [Lipoyl-carrier protein E2]-N6-octanoyl-L-lysine + Acyl-carrier protein (R12427, EC 2.3.1.181). Catalysed by lipoyl(octanoyl) transferase: MOVS_04020.
Step 2: [Lipoyl-carrier protein E2]-N6-octanoyl-L-lysine <=> Enzyme N6-(dihydrolipoyl)lysine. [Lipoyl-carrier protein E2]-N6-octanoyl-L-lysine + [Fe-S] cluster scaffold protein carrying a [4Fe-4S]2+ cluster + 2 S-Adenosyl-L-methionine + 2 Reduced [2Fe-2S] ferredoxin + 8 H+ <=> Enzyme N6-(dihydrolipoyl)lysine + [Fe-S] cluster scaffold protein + 2 Hydrogen sulfide + 4 Fe2+ + 2 L-Methionine + 2 5'-Deoxyadenosine + 2 Oxidized [2Fe-2S] ferredoxin (R12423, EC 2.8.1.8). Catalysed by lipoyl synthase: MOVS_07700.
Step 3: From the substrate of step 1: Octanoyl-[acp] <=> [Glycine cleavage system H]-N6-octanoyl-L-lysine. Octanoyl-[acp] + Glycine cleavage system H <=> [Glycine cleavage system H]-N6-octanoyl-L-lysine + Acyl-carrier protein (R12428, EC 2.3.1.181). Catalysed by lipoyl(octanoyl) transferase: MOVS_04020.
Step 4: [Glycine cleavage system H]-N6-octanoyl-L-lysine <=> Dihydrolipoylprotein. [Glycine cleavage system H]-N6-octanoyl-L-lysine + [Fe-S] cluster scaffold protein carrying a [4Fe-4S]2+ cluster + 2 S-Adenosyl-L-methionine + 2 Reduced [2Fe-2S] ferredoxin + 8 H+ <=> Dihydrolipoylprotein + [Fe-S] cluster scaffold protein + 2 Hydrogen sulfide + 4 Fe2+ + 2 L-Methionine + 2 5'-Deoxyadenosine + 2 Oxidized [2Fe-2S] ferredoxin (R12424, EC 2.8.1.8). Catalysed by lipoyl synthase: MOVS_07700.

## UDP-MurNAc biosynthesis, anhMurNAc => UDP-MurNAc (module M00996, complete in this genome)
Step 1: 1,6-Anhydro-N-acetyl-beta-muramate <=> N-Acetylmuramic acid 6-phosphate. ATP + 1,6-Anhydro-N-acetyl-beta-muramate + H2O <=> ADP + N-Acetylmuramic acid 6-phosphate (R12755, EC 2.7.1.170). Catalysed by anhydro-N-acetylmuramic acid kinase: MOVS_00080.
Step 2: N-Acetylmuramic acid 6-phosphate <=> N-Acetylmuramate. N-Acetylmuramic acid 6-phosphate + H2O <=> N-Acetylmuramate + Orthophosphate (R11785, EC 3.1.3.105). Catalysed by N-acetyl-D-muramate 6-phosphate phosphatase: MOVS_10020.
Step 3: N-Acetylmuramate <=> N-Acetylmuramic acid alpha-1-phosphate. N-Acetylmuramate + ATP <=> N-Acetylmuramic acid alpha-1-phosphate + ADP (R11024, EC 2.7.1.221). Catalysed by N-acetylmuramate 1-kinase: MOVS_03680.
Step 4: N-Acetylmuramic acid alpha-1-phosphate <=> UDP-N-acetylmuramate. N-Acetylmuramic acid alpha-1-phosphate + UTP <=> UDP-N-acetylmuramate + Diphosphate (R11025, EC 2.7.7.99). Catalysed by N-acetyl-alpha-D-muramate 1-phosphate uridylyltransferase: MOVS_03685.
